One subsystem of Path2Models BMID000000141667, a genome-scale metabolic model of Dickeya dadantii (strain Ech586): 3 reactions and 2 genes.
The model assigns no subsystems; reactions are grouped by the KEGG pathway of their KEGG reaction, so a group may be only a fragment of its pathway. Arrows are two-way because the pipeline did not curate directions.

reaction | equation | compartment | EC | gene rule | PMID
D-Arginine:2-oxoglutarate aminotransferase | D-argininium(1+) + a 2-oxocarboxylate <-> 5-guanidino-2-oxopentanoate + a D-amino acid | intracellular | 2.6.1.21 | Dd586_1307 or Dd586_2840 | -
D-Ornithine:2-oxoglutarate aminotransferase | D-ornithinium(1+) + a 2-oxocarboxylate <-> 5-amino-2-oxopentanoic acid zwitterion + a D-amino acid | intracellular | 2.6.1.21 | Dd586_1307 or Dd586_2840 | -
D-Ornithine:oxygen oxidoreductase (deaminating) | NH4(+) + 5-amino-2-oxopentanoic acid zwitterion + hydrogen peroxide <-> D-ornithinium(1+) + H2O + dioxygen | intracellular | 1.4.3.3 | Dd586_1307 or Dd586_2840 | -

Subsystem: D-Arginine and D-ornithine metabolism